Lactobacillus salivarius strain 01M14315 (Tjmoutinho/Lactobacillus): Amino sugar and nucleotide sugar metabolism
Organism: Ligilactobacillus salivarius
16 reactions and 19 genes.
The model file names no subsystems; reactions are grouped by the subsystem or pathway that their identifiers have in BiGG, VMH, KEGG or MetaCyc, so a group may be only a fragment of its pathway.

- Neu5Ac ⇌ Pyruvate + N-Acetyl-D-mannosamine in the cytosol. N-Acetylneuraminate pyruvate-lyase (N-acetyl-D-mannosamine-forming) (EC 2.7.1.59, 4.1.3.3, 4.2.1.66), encoded by 1624__SBML_DOTHSBML_DOT__peg_._1757 or 1624__SBML_DOTHSBML_DOT__peg_._1757.
- ATP + N-Acetyl-D-mannosamine ⇌ ADP + H+ + N-Acetylmannosamine 6-phosphate in the cytosol. ATP:N-acyl-D-mannosamine 6-phosphotransferase (EC 2.7.1.60), encoded by 1624__SBML_DOTHSBML_DOT__peg_._1756.
- N-Acetyl-D-glucosamine 6-phosphate ⇌ N-Acetylmannosamine 6-phosphate in the cytosol. N-Acetyl-D-glucosamine 6-phosphate 2-epimerase (EC 5.1.3.9), encoded by 1624__SBML_DOTHSBML_DOT__peg_._1758.
- CDPparatose ⇌ CDPtyvelose in the cytosol. CDP-3,6-dideoxy-D-glucose 2-epimerase (EC 5.1.3.10), encoded by 1624__SBML_DOTHSBML_DOT__peg_._1017.
- H2O + N-Acetyl-D-glucosamine 6-phosphate ⇌ Acetate + D-Glucosamine phosphate in the cytosol. N-Acetyl-D-glucosamine-6-phosphate amidohydrolase (EC 3.5.1.25), encoded by 1624__SBML_DOTHSBML_DOT__peg_._1234.
- H2O + D-Glucosamine phosphate → NH3 + D-fructose-6-phosphate in the cytosol. D-glucosamine-6-phosphate aminohydrolase (ketol isomerizing) (EC 3.5.99.6), encoded by 1624__SBML_DOTHSBML_DOT__peg_._1233.
- D-Glucosamine1-phosphate ⇌ D-Glucosamine phosphate in the cytosol. D-Glucosamine 1-phosphate 1,6-phosphomutase (EC 5.4.2.10), encoded by 1624__SBML_DOTHSBML_DOT__peg_._889 or 1624__SBML_DOTHSBML_DOT__peg_._935.
- UTP + alpha-D-Xylose 1-phosphate ⇌ PPi + H+ + UDP-xylose in the cytosol. UTP:alpha-D-xylose-1-phosphate uridylyltransferase (EC 2.7.7.11), encoded by 1624__SBML_DOTHSBML_DOT__peg_._1292 or 1624__SBML_DOTHSBML_DOT__peg_._1293.
- NADP + UDP-MurNAc ⇌ NADPH + H+ + UDP-N-acetylglucosamine enolpyruvate in the cytosol. UDP-N-acetylmuramate:NADP+ oxidoreductase (EC 1.1.1.158, 1.3.1.98), encoded by 1624__SBML_DOTHSBML_DOT__peg_._893.
- UDP-N-acetylglucosamine + Phosphoenolpyruvate ⇌ Phosphate + UDP-N-acetylglucosamine enolpyruvate in the cytosol. Phosphoenolpyruvate:UDP-N-acetyl-D-glucosamine 1-carboxyvinyl-transferase (EC 2.5.1.7), encoded by 1624__SBML_DOTHSBML_DOT__peg_._170 or 1624__SBML_DOTHSBML_DOT__peg_._424.
- Acetyl-CoA + D-Glucosamine1-phosphate → CoA + H+ + N-Acetyl-D-glucosamine1-phosphate in the cytosol. Acetyl-CoA:D-glucosamine-1-phosphate N-acetyltransferase (EC 2.3.1.157), encoded by 1624__SBML_DOTHSBML_DOT__peg_._143 and 1624__SBML_DOTHSBML_DOT__peg_._143.
- UTP + N-Acetyl-D-glucosamine1-phosphate ⇌ PPi + UDP-N-acetylglucosamine in the cytosol. UTP:N-acetyl-alpha-D-glucosamine-1-phosphate uridylyltransferase (EC 2.7.7.23), encoded by (1624__SBML_DOTHSBML_DOT__peg_._143 and 1624__SBML_DOTHSBML_DOT__peg_._143) or 1624__SBML_DOTHSBML_DOT__peg_._1034.
- H2O + UDP-N-acetylglucosamine → UDP + N-Acetyl-D-mannosamine in the cytosol. UDP-N-acetyl-D-glucosamine 2-epimerase (EC 3.2.1.183, 5.1.3.14), encoded by 1624__SBML_DOTHSBML_DOT__peg_._1017.
- UDP-N-acetylglucosamine ⇌ UDP-N-acetyl-D-galactosamine in the cytosol. UDP-N-acetyl-D-glucosamine 4-epimerase (EC 5.1.3.2, 5.1.3.7), encoded by 1624__SBML_DOTHSBML_DOT__peg_._1278 or 1624__SBML_DOTHSBML_DOT__peg_._209 or 1624__SBML_DOTHSBML_DOT__peg_._708.
- UDP-N-acetylglucosamine ⇌ UDP-N-acetyl-D-mannosamine in the cytosol. UDP-N-acetyl-D-glucosamine 2-epimerase (EC 5.1.3.14), encoded by 1624__SBML_DOTHSBML_DOT__peg_._1017.
- ATP + D-Galacturonate ⇌ ADP + H+ + D-Galacturonate 1-phosphate in the cytosol. ATP:D-galacturonate 1-phosphotransferase (EC 2.7.1.44), encoded by 1624__SBML_DOTHSBML_DOT__peg_._573.

Genes: 1624__SBML_DOTHSBML_DOT__peg_._1757, 1624__SBML_DOTHSBML_DOT__peg_._1017, 1624__SBML_DOTHSBML_DOT__peg_._1278, 1624__SBML_DOTHSBML_DOT__peg_._209, 1624__SBML_DOTHSBML_DOT__peg_._708, 1624__SBML_DOTHSBML_DOT__peg_._1234, 1624__SBML_DOTHSBML_DOT__peg_._1292, 1624__SBML_DOTHSBML_DOT__peg_._1293, 1624__SBML_DOTHSBML_DOT__peg_._1756, 1624__SBML_DOTHSBML_DOT__peg_._1233, 1624__SBML_DOTHSBML_DOT__peg_._1758, 1624__SBML_DOTHSBML_DOT__peg_._893, 1624__SBML_DOTHSBML_DOT__peg_._170, 1624__SBML_DOTHSBML_DOT__peg_._424, 1624__SBML_DOTHSBML_DOT__peg_._143, 1624__SBML_DOTHSBML_DOT__peg_._573, 1624__SBML_DOTHSBML_DOT__peg_._889, 1624__SBML_DOTHSBML_DOT__peg_._935, 1624__SBML_DOTHSBML_DOT__peg_._1034